One subsystem of SRR9220042.asm1 (Gibbons-Lab/2021_microbiome_course_data), a genome-scale metabolic model of an organism or community that the file does not name: 7 reactions and 9 genes.
The model file names no subsystems; reactions are grouped by the subsystem or pathway that their identifiers have in BiGG, VMH, KEGG or MetaCyc, so a group may be only a fragment of its pathway.

- ATP [cytosol] + Fe(III)dicitrate [periplasm] + H2O [cytosol] -> ADP [cytosol] + Fe(III)dicitrate [cytosol] + H+ [cytosol] + Phosphate [cytosol]. Iron transport from ferric dicitrate via ABC system  periplasm, encoded by k141_31_18 or (k141_12_33 and k141_12_34).
- 2 Citrate + Iron (Fe3+) <-> Fe(III)dicitrate in the cytosol. Ferric dicitrate chelation, spontaneous (no gene).
- 2 Fe(III)dicitrate + Reduced FMN -> 4 Citrate + 2 Fe2+ + FMN C17H19N4O9P + 2 H+ in the cytosol. Ferric dicitrate reductase  fmn, encoded by k141_0_26.
- Ferrypyoverdine P putida KT2440 specific [extracellular space] + H+ [periplasm] -> Ferrypyoverdine P putida KT2440 specific [periplasm] + H+ [cytosol]. Ferrypioverdine  Pputida specific  Ton dependent transport, encoded by k141_121_18 and k141_121_19 and k141_234_42.
- 2 Ferrypyoverdine P putida KT2440 specific + Reduced pyrroloquinoline-quinone <-> 2 Fe2+ + 2 H+ + Pyrroloquinoline-quinone + 2 Pyoverdine P putida specific in the periplasm. Ferrypyoverdine  dissociation reduction  Pputida specific, no gene assigned.
- ATP [cytosol] + H2O [cytosol] + Pyoverdine P putida specific [periplasm] -> ADP [cytosol] + H+ [cytosol] + Phosphate [cytosol] + Pyoverdine P putida specific [extracellular space]. Pyoverdine export system, encoded by k141_132_37 and k141_300_15.
- Iron (Fe3+) + Pyoverdine P putida specific <-> Ferrypyoverdine P putida KT2440 specific in the extracellular space. Ferripyoverdine complex formation  P putida KT2440 specific, spontaneous (no gene).

Genes: k141_31_18, k141_12_33, k141_12_34, k141_0_26, k141_121_18, k141_121_19, k141_234_42, k141_132_37, k141_300_15

Subsystem: Iron uptake and metabolism